Ribosome - Campylobacter jejuni subsp. jejuni 35925B2
KEGG pathway cjq03010
Organism: Campylobacter jejuni subsp. jejuni 35925B2 (Prokaryotes > Bacteria > Campylobacterota > Campylobacter)
Derived from the reference map by orthology, which does not show that the pathway is active here.
Class: Genetic Information Processing > Translation

## Genes
rpsA (UC78_0848): 30S ribosomal protein S1 [K02945]
rpsB (UC78_1133): 30S ribosomal protein S2 [K02967]
rpsC (UC78_1637): 30S ribosomal protein S3 [K02982]
rpsD (UC78_1525): 30S ribosomal protein S4 [K02986]
rpsE (UC78_1626): 30S ribosomal protein S5 [K02988]
rpsF (UC78_1028): 30S ribosomal protein S6 [K02990]
rpsG (UC78_0479): 30S ribosomal protein S7 [K02992]
rpsH (UC78_1629): 30S ribosomal protein S8 [K02994]
rpsI (UC78_1411): 30S ribosomal protein S9 [K02996]
rpsJ (UC78_1644): 30S ribosomal protein S10 [K02946]
rpsK (UC78_1524): 30S ribosomal protein S11 [K02948]
rpsL (UC78_0478): 30S ribosomal protein S12 [K02950]
rpsM (UC78_1523): 30S ribosomal protein S13 [K02952]
rpsZ (UC78_1630): 30S ribosomal protein S14 type Z [K02954]
rpsO (UC78_0838): 30S ribosomal protein S15 [K02956]
rpsP (UC78_0685): 30S ribosomal protein S16 [K02959]
rpsQ (UC78_1634): 30S ribosomal protein S17 [K02961]
rpsR (UC78_1030): 30S ribosomal protein S18 [K02963]
rpsS (UC78_1639): 30S ribosomal protein S19 [K02965]
rpsT (UC78_1541): 30S ribosomal protein S20 [K02968]
rpsU (UC78_0357): 30S ribosomal protein S21 [K02970]
rplA (UC78_0461): 50S ribosomal protein L1 [K02863]
rplB (UC78_1640): 50S ribosomal protein L2 [K02886]
rplC (UC78_1643): 50S ribosomal protein L3 [K02906]
rplD (UC78_1642): 50S ribosomal protein L4 [K02926]
rplE (UC78_1631): 50S ribosomal protein L5 [K02931]
rplF (UC78_1628): 50S ribosomal protein L6 [K02933]
rplL (UC78_0463): 50S ribosomal protein L7/L12 [K02935]
rplI (UC78_0643): 50S ribosomal protein L9 [K02939]
rplJ (UC78_0462): 50S ribosomal protein L10 [K02864]
rplK (UC78_0460): 50S ribosomal protein L11 [K02867]
rplM (UC78_1412): 50S ribosomal protein L13 [K02871]
rplN (UC78_1633): 50S ribosomal protein L14 [K02874]
rplO (UC78_1625): 50S ribosomal protein L15 [K02876]
rplP (UC78_1636): 50S ribosomal protein L16 [K02878]
rplQ (UC78_1527): 50S ribosomal protein L17 [K02879]
rplR (UC78_1627): 50S ribosomal protein L18 [K02881]
rplS (UC78_0689): 50S ribosomal protein L19 [K02884]
rplT (UC78_0233): 50S ribosomal protein L20 [K02887]
rplU (UC78_0096): 50S ribosomal protein L21 [K02888]
rplV (UC78_1638): 50S ribosomal protein L22 [K02890]
rplW (UC78_1641): 50S ribosomal protein L23 [K02892]
rplX (UC78_1632): 50S ribosomal protein L24 [K02895]
rplY (UC78_0300): 50S ribosomal protein L25 [K02897]
rpmA (UC78_0097): 50S ribosomal protein L27 [K02899]
rpmB (UC78_0432): 50S ribosomal protein L28 [K02902]
rpmC (UC78_1635): 50S ribosomal protein L29 [K02904]
rpmE (UC78_0157): 50S ribosomal protein L31 [K02909]
rpmF (UC78_0319): 50S ribosomal protein L32 [K02911]
rpmG2 (UC78_0457): 50S ribosomal protein L33 2 [K02913]
rpmH (UC78_0923): 50S ribosomal protein L34 [K02914]
rpmI (UC78_0232): 50S ribosomal protein L35 [K02916]
UC78_0029: 16S ribosomal RNA [K01977]
UC78_0412: 16S ribosomal RNA [K01977]
UC78_0714: 16S ribosomal RNA [K01977]
UC78_0032: 23S ribosomal RNA [K01980]
UC78_0415: 23S ribosomal RNA [K01980]
UC78_0717: 23S ribosomal RNA [K01980]
UC78_1665: 5S ribosomal RNA [K01985]
UC78_1667: 5S ribosomal RNA [K01985]
UC78_1666: 5S ribosomal RNA [K01985]
